One subsystem of AGORA2 Helicobacter pylori HP250ASi, a genome-scale metabolic model of Helicobacter pylori HP250ASi, version 2.01: 8 reactions and 8 genes.
Reactions are grouped by the subsystem they have in other AGORA2 strains.

1. Ferrochelatase, Cytosol
   Fe2+ + Protoporphyrin => 2 proton + Protoheme  (cytoplasm)
   Genes: HMPREF1441_RS00460

2. glutamate-1-semialdehyde aminotransferase, EC 5.4.3.8
   L-Glutamate 1-semialdehyde <=> 5-Amino-4-oxopentanoate  (cytoplasm)
   Genes: HMPREF1441_RS04335

3. Porphobilinogen Synthase, EC 4.2.1.24
   2 5-Amino-4-oxopentanoate => 2 Water + proton + Porphobilinogen  (cytoplasm)
   Genes: HMPREF1441_RS05130

4. Hydroxymethylbilane Synthase, EC 2.5.1.61, 4.3.1.8
   Water + 4 Porphobilinogen => Hydroxymethylbilane + 4 Ammonium  (cytoplasm)
   Genes: HMPREF1441_RS04680

5. Uroporphyrinogen-Iii Synthase, EC 4.2.1.75
   Hydroxymethylbilane => Water + Uroporphyrinogen III  (cytoplasm)
   Genes: WP_001949390.1 or HMPREF1441_RS01380

6. Uroporphyrinogen Decarboxylase (Uroporphyrinogen Iii), EC 4.1.1.37
   4 proton + Uroporphyrinogen III => 4 Carbon dioxide + Coproporphyrinogen III  (cytoplasm)
   Genes: HMPREF1441_RS02760

7. Coproporphyrinogen Oxidase (O2 Required), EC 1.3.3.3
   Coproporphyrinogen III + 2 proton + O2 => 2 Carbon dioxide + 2 Water + Protoporphyrinogen IX  (cytoplasm)
   Genes: HMPREF1441_RS01370

8. uroporphyrinogen decarboxylase (uroporphyrinogen I), EC 4.1.1.37
   UroporphyrinogenI + 4 proton => 4 Carbon dioxide + Coproporphyrinogen I  (cytoplasm)
   Genes: HMPREF1441_RS02760

Subsystem: Heme synthesis